One subsystem of MAG1 (Sahak212/metabolic_models), a genome-scale metabolic model of an organism or community that the file does not name: 53 reactions and 4 genes.

- CoA + 3-Oxoadipyl-CoA => Acetyl-CoA + Succinyl-CoA in the cytosol. Succinyl-CoA:acetyl-CoA C-acyltransferase (EC 2.3.1.16), encoded by gnl_Prokka_MAG1_2_891687_890530.
- 2 Acetyl-CoA <=> CoA + Acetoacetyl-CoA in the cytosol. Acetyl-CoA:acetyl-CoA C-acetyltransferase (EC 2.3.1.16, 2.3.1.9), encoded by gnl_Prokka_MAG1_2_891687_890530.
- Acetyl-CoA + Propionyl-CoA <=> CoA + 2-Methylacetoacetyl-CoA in the cytosol. acetyl-CoA:propanoyl-CoA 2-C-acetyltransferase (EC 2.3.1.16), encoded by gnl_Prokka_MAG1_2_891687_890530.
- Acetyl-CoA + Butyryl-CoA <=> CoA + 3-Oxohexanoyl-CoA in the cytosol. butanoyl-CoA:acetyl-CoA C-butanoyltransferase (EC 2.3.1.16), encoded by gnl_Prokka_MAG1_2_891687_890530.
- Acetyl-CoA + Octanoyl-CoA <=> CoA + 3-Oxodecanoyl-CoA in the cytosol. Octanoyl-CoA:acetyl-CoA C-acyltransferase (EC 2.3.1.16), encoded by gnl_Prokka_MAG1_2_891687_890530.
- Acetyl-CoA + Myristoyl-CoA <=> CoA + 3-Oxopalmitoyl-CoA in the cytosol. myristoyl-CoA:acetylCoA C-myristoyltransferase (EC 2.3.1.16), encoded by gnl_Prokka_MAG1_2_891687_890530.
- Acetyl-CoA + Decanoyl-CoA <=> CoA + 3-Oxododecanoyl-CoA in the cytosol. Decanoyl-CoA:acetyl-CoA C-acyltransferase (EC 2.3.1.16), encoded by gnl_Prokka_MAG1_2_891687_890530.
- Acetyl-CoA + Hexanoyl-CoA <=> CoA + 3-Oxooctanoyl-CoA in the cytosol. Hexanoyl-CoA:acetyl-CoA C-acyltransferase (EC 2.3.1.16), encoded by gnl_Prokka_MAG1_2_891687_890530.
- CoA + Benzoyl acetyl-CoA <=> H+ + Acetyl-CoA + Benzoyl-CoA in the cytosol. rxn03796 (EC 2.3.1.16), encoded by gnl_Prokka_MAG1_2_891687_890530.
- Acetyl-CoA + Acyl-CoA <=> CoA + 3-Oxoacyl-CoA in the cytosol. Acyl-CoA:acetyl-CoA C-acyltransferase (EC 2.3.1.16), encoded by gnl_Prokka_MAG1_2_891687_890530.
- Acetyl-CoA + Lauroyl-CoA <=> CoA + 3-Oxotetradecanoyl-CoA in the cytosol. Lauroyl-CoA:acetyl-CoA C-acyltransferase (EC 2.3.1.16), encoded by gnl_Prokka_MAG1_2_891687_890530.
- Acetyl-CoA + OPC6-CoA <=> CoA + 3-Oxo-OPC8-CoA in the cytosol. rxn07681 (EC 2.3.1.16), encoded by gnl_Prokka_MAG1_2_891687_890530.
- Acetyl-CoA + OPC4-CoA <=> CoA + 3-Oxo-OPC6-CoA in the cytosol. rxn07685 (EC 2.3.1.16), encoded by gnl_Prokka_MAG1_2_891687_890530.
- Acetyl-CoA + (+)-7-Isojasmonic acid CoA <=> CoA + 3-Oxo-OPC4-CoA in the cytosol. rxn07689 (EC 2.3.1.16), encoded by gnl_Prokka_MAG1_2_891687_890530.
- Acetyl-CoA + (4Z,7Z,10Z,13Z,16Z,19Z)-Docosahexaenoyl-CoA <=> CoA + (6Z,9Z,12Z,15Z,18Z,21Z)-3-Oxotetracosahexa-6,9,12,15,18,21-enoyl-CoA in the cytosol. rxn07727 (EC 2.3.1.16), encoded by gnl_Prokka_MAG1_2_891687_890530.
- Acetyl-CoA + (4Z,7Z,10Z,13Z,16Z)-Docosapentaenoyl-CoA <=> CoA + (6Z,9Z,12Z,15Z,18Z)-3-Oxotetracosapenta-6,9,12,15,18-enoyl-CoA in the cytosol. rxn07743 (EC 2.3.1.16), encoded by gnl_Prokka_MAG1_2_891687_890530.
- CoA + 7-Methyl-3-oxo-6-octenoyl-CoA <=> Acetyl-CoA + 5-Methylhex-4-enoyl-CoA in the cytosol. 7-methyl-3-oxo-6-octenoyl-CoA:acetyl-CoA C-acyltransferase (EC 2.3.1.16), encoded by gnl_Prokka_MAG1_2_891687_890530.
- CoA + 5-Methyl-3-oxo-4-hexenoyl-CoA <=> H+ + Acetyl-CoA + Dimethylacryloyl-CoA in the cytosol. 3-methylcrotonyl-CoA:acetyl-CoA C-acyltransferase (EC 2.3.1.16), encoded by gnl_Prokka_MAG1_2_891687_890530.
- ATP + CoA + Butyrate => H+ + AMP + PPi + Butyryl-CoA in the cytosol. Butanoate:CoA ligase (AMP-forming) (EC 6.2.1.2, 6.2.1.3), encoded by gnl_Prokka_MAG1_2_134126_135658 or gnl_Prokka_MAG1_2_452931_451399 or gnl_Prokka_MAG1_2_1581717_1583207.
- ATP + CoA + Palmitate => H+ + AMP + PPi + Palmitoyl-CoA in the cytosol. Palmitate:CoA ligase (AMP-forming) (EC 6.2.1.2, 6.2.1.3), encoded by gnl_Prokka_MAG1_2_134126_135658 or gnl_Prokka_MAG1_2_452931_451399 or gnl_Prokka_MAG1_2_1581717_1583207.
- CoA + 3alpha,7alpha-Dihydroxy-5beta-24-oxocholestanoyl-CoA => Propionyl-CoA + Chenodeoxyglycocholoyl-CoA in the cytosol. acetyl-CoA C-acyltransferase, putative / 3-ketoacyl-CoA thiolase, putative (EC 2.3.1.16), encoded by gnl_Prokka_MAG1_2_891687_890530.
- ATP + CoA + fa1 => AMP + PPi + fa1coa in the cytosol. FACOAL140(ISO) (EC 6.2.1.2, 6.2.1.3), encoded by gnl_Prokka_MAG1_2_134126_135658 or gnl_Prokka_MAG1_2_452931_451399 or gnl_Prokka_MAG1_2_1581717_1583207.
- ATP + CoA + fa4 => AMP + PPi + fa4coa in the cytosol. FACOAL150(anteiso) (EC 6.2.1.2, 6.2.1.3), encoded by gnl_Prokka_MAG1_2_134126_135658 or gnl_Prokka_MAG1_2_452931_451399 or gnl_Prokka_MAG1_2_1581717_1583207.
- ATP + CoA + fa3 => AMP + PPi + fa3coa in the cytosol. FACOAL150(ISO) (EC 6.2.1.2, 6.2.1.3), encoded by gnl_Prokka_MAG1_2_134126_135658 or gnl_Prokka_MAG1_2_452931_451399 or gnl_Prokka_MAG1_2_1581717_1583207.
- ATP + CoA + fa6 => AMP + PPi + fa6coa in the cytosol. FACOAL160(ISO) (EC 6.2.1.2, 6.2.1.3), encoded by gnl_Prokka_MAG1_2_134126_135658 or gnl_Prokka_MAG1_2_452931_451399 or gnl_Prokka_MAG1_2_1581717_1583207.
- ATP + CoA + fa12 => AMP + PPi + fa12coa in the cytosol. FACOAL170(anteiso) (EC 6.2.1.2, 6.2.1.3), encoded by gnl_Prokka_MAG1_2_134126_135658 or gnl_Prokka_MAG1_2_452931_451399 or gnl_Prokka_MAG1_2_1581717_1583207.
- ATP + CoA + fa11 => AMP + PPi + fa11coa in the cytosol. FACOAL170(ISO) (EC 6.2.1.2, 6.2.1.3), encoded by gnl_Prokka_MAG1_2_134126_135658 or gnl_Prokka_MAG1_2_452931_451399 or gnl_Prokka_MAG1_2_1581717_1583207.
- ATP + CoA + Myristic acid => H+ + AMP + PPi + Myristoyl-CoA in the cytosol. acyl-coenzyme A ligase (EC 6.2.1.2, 6.2.1.3), encoded by gnl_Prokka_MAG1_2_134126_135658 or gnl_Prokka_MAG1_2_452931_451399 or gnl_Prokka_MAG1_2_1581717_1583207.
- ATP [cytosol] + CoA [cytosol] + H+ [extracellular space] + Decanoate [extracellular space] => 2 H+ [cytosol] + AMP [cytosol] + PPi [cytosol] + Decanoyl-CoA [cytosol]. fatty-acid-CoA ligase (decanoate transport via vectoral Co-A coupling) (EC 6.2.1.2, 6.2.1.3), encoded by gnl_Prokka_MAG1_2_134126_135658 or gnl_Prokka_MAG1_2_452931_451399 or gnl_Prokka_MAG1_2_1581717_1583207.
- ATP [cytosol] + CoA [cytosol] + H+ [extracellular space] + ddca [extracellular space] => 2 H+ [cytosol] + AMP [cytosol] + PPi [cytosol] + Lauroyl-CoA [cytosol]. fatty-acid-CoA ligase (dodecanoate transport via vectoral Co-A coupling) (EC 6.2.1.2, 6.2.1.3), encoded by gnl_Prokka_MAG1_2_134126_135658 or gnl_Prokka_MAG1_2_452931_451399 or gnl_Prokka_MAG1_2_1581717_1583207.
- ATP [cytosol] + CoA [cytosol] + H+ [extracellular space] + Myristic acid [extracellular space] => 2 H+ [cytosol] + AMP [cytosol] + PPi [cytosol] + Myristoyl-CoA [cytosol]. fatty-acid-CoA ligase (tetradecanoate transport via vectoral Co-A coupling) (EC 6.2.1.2, 6.2.1.3), encoded by gnl_Prokka_MAG1_2_134126_135658 or gnl_Prokka_MAG1_2_452931_451399 or gnl_Prokka_MAG1_2_1581717_1583207.
- ATP [cytosol] + CoA [cytosol] + H+ [extracellular space] + tetradecenoate [extracellular space] => H+ [cytosol] + AMP [cytosol] + PPi [cytosol] + Tetradecenoyl-CoA [cytosol]. fatty-acid-CoA ligase (tetradecenoate transport via vectoral Co-A coupling) (EC 6.2.1.2, 6.2.1.3), encoded by gnl_Prokka_MAG1_2_134126_135658 or gnl_Prokka_MAG1_2_452931_451399 or gnl_Prokka_MAG1_2_1581717_1583207.
- ATP [cytosol] + CoA [cytosol] + H+ [extracellular space] + Palmitate [extracellular space] => 2 H+ [cytosol] + AMP [cytosol] + PPi [cytosol] + Palmitoyl-CoA [cytosol]. fatty-acid-CoA ligase (hexadecanoate transport via vectoral Co-A coupling) (EC 6.2.1.2, 6.2.1.3), encoded by gnl_Prokka_MAG1_2_134126_135658 or gnl_Prokka_MAG1_2_452931_451399 or gnl_Prokka_MAG1_2_1581717_1583207.
- ATP [cytosol] + CoA [cytosol] + H+ [extracellular space] + hexadecenoate [extracellular space] => H+ [cytosol] + AMP [cytosol] + PPi [cytosol] + Hexadecenoyl-CoA [cytosol]. fatty-acid-CoA ligase (hexadecenoate transport via vectoral Co-A coupling) (EC 6.2.1.2, 6.2.1.3), encoded by gnl_Prokka_MAG1_2_134126_135658 or gnl_Prokka_MAG1_2_452931_451399 or gnl_Prokka_MAG1_2_1581717_1583207.
- ATP [cytosol] + CoA [cytosol] + H+ [extracellular space] + ocdca [extracellular space] => 2 H+ [cytosol] + AMP [cytosol] + PPi [cytosol] + strcoa [cytosol]. fatty-acid-CoA ligase (octadecanoate transport via vectoral Co-A coupling) (EC 6.2.1.2, 6.2.1.3), encoded by gnl_Prokka_MAG1_2_134126_135658 or gnl_Prokka_MAG1_2_452931_451399 or gnl_Prokka_MAG1_2_1581717_1583207.
- ATP [cytosol] + CoA [cytosol] + H+ [extracellular space] + octadecenoate [extracellular space] => H+ [cytosol] + AMP [cytosol] + PPi [cytosol] + Octadecenoyl-CoA [cytosol]. fatty-acid-CoA ligase (octadecenoate transport via vectoral Co-A coupling) (EC 6.2.1.2, 6.2.1.3), encoded by gnl_Prokka_MAG1_2_134126_135658 or gnl_Prokka_MAG1_2_452931_451399 or gnl_Prokka_MAG1_2_1581717_1583207.
- ATP [cytosol] + CoA [cytosol] + H+ [extracellular space] + Hexanoate [extracellular space] => 2 H+ [cytosol] + AMP [cytosol] + PPi [cytosol] + Hexanoyl-CoA [cytosol]. fatty-acid-CoA ligase (hexanoate transport via vectoral Co-A coupling) (EC 6.2.1.2, 6.2.1.3), encoded by gnl_Prokka_MAG1_2_134126_135658 or gnl_Prokka_MAG1_2_452931_451399 or gnl_Prokka_MAG1_2_1581717_1583207.
- ATP [cytosol] + CoA [cytosol] + H+ [extracellular space] + octanoate [extracellular space] => 2 H+ [cytosol] + AMP [cytosol] + PPi [cytosol] + Octanoyl-CoA [cytosol]. fatty-acid-CoA ligase (octanoate transport via vectoral Co-A coupling) (EC 6.2.1.2, 6.2.1.3), encoded by gnl_Prokka_MAG1_2_134126_135658 or gnl_Prokka_MAG1_2_452931_451399 or gnl_Prokka_MAG1_2_1581717_1583207.
- CoA + 3-Oxostearoyl-CoA => H+ + Acetyl-CoA + Palmitoyl-CoA in the cytosol. 3-ketoacyl-CoA thiolase (EC 2.3.1.16), encoded by gnl_Prokka_MAG1_2_891687_890530.
- ATP + CoA + octanoate => H+ + AMP + PPi + Octanoyl-CoA in the cytosol. octanoyl-CoA ligase (EC 6.2.1.2, 6.2.1.3), encoded by gnl_Prokka_MAG1_2_134126_135658 or gnl_Prokka_MAG1_2_452931_451399 or gnl_Prokka_MAG1_2_1581717_1583207.
- ATP + CoA + octadecynoate => AMP + PPi + Octadecynoyl-CoA in the cytosol. fatty-acid--CoA ligase (octadecynoate) (EC 6.2.1.2, 6.2.1.3), encoded by gnl_Prokka_MAG1_2_134126_135658 or gnl_Prokka_MAG1_2_452931_451399 or gnl_Prokka_MAG1_2_1581717_1583207.
- ATP + CoA + ocdca => H+ + AMP + PPi + strcoa in the cytosol. acyl-coenzyme A ligase (EC 6.2.1.2, 6.2.1.3), encoded by gnl_Prokka_MAG1_2_134126_135658 or gnl_Prokka_MAG1_2_452931_451399 or gnl_Prokka_MAG1_2_1581717_1583207.
- ATP + CoA + ddca => H+ + AMP + PPi + Lauroyl-CoA in the cytosol. acyl-coenzyme A ligase (EC 6.2.1.2, 6.2.1.3), encoded by gnl_Prokka_MAG1_2_134126_135658 or gnl_Prokka_MAG1_2_452931_451399 or gnl_Prokka_MAG1_2_1581717_1583207.
- ATP + CoA + Decanoate => H+ + AMP + PPi + Decanoyl-CoA in the cytosol. fatty-acid--CoA ligase (decanoate), peroxisomal (EC 6.2.1.2, 6.2.1.3), encoded by gnl_Prokka_MAG1_2_134126_135658 or gnl_Prokka_MAG1_2_452931_451399 or gnl_Prokka_MAG1_2_1581717_1583207.
- ATP + CoA + Fatty acid (Iso-C16:1) <=> H+ + AMP + PPi + Iso-C16:1 CoA in the cytosol. fatty-acid--CoA ligase (Iso-C16:1) (EC 6.2.1.2, 6.2.1.3), encoded by gnl_Prokka_MAG1_2_134126_135658 or gnl_Prokka_MAG1_2_452931_451399 or gnl_Prokka_MAG1_2_1581717_1583207.
- ATP + CoA + Fatty acid (Anteiso-C17:1) <=> H+ + AMP + PPi + Anteiso-C17:1 CoA in the cytosol. fatty-acid--CoA ligase (anteiso-C17:1) (EC 6.2.1.2, 6.2.1.3), encoded by gnl_Prokka_MAG1_2_134126_135658 or gnl_Prokka_MAG1_2_452931_451399 or gnl_Prokka_MAG1_2_1581717_1583207.
- ATP + CoA + Fatty acid (Iso-C17:1) <=> H+ + AMP + PPi + Iso-C17:1 CoA in the cytosol. fatty-acid--CoA ligase (Iso-C17:1) (EC 6.2.1.2, 6.2.1.3), encoded by gnl_Prokka_MAG1_2_134126_135658 or gnl_Prokka_MAG1_2_452931_451399 or gnl_Prokka_MAG1_2_1581717_1583207.
- ATP + CoA + fa1 => AMP + PPi + Iso-C14:0 CoA in the cytosol. fatty-acid--CoA ligase (Iso-C14:0) (EC 6.2.1.2, 6.2.1.3), encoded by gnl_Prokka_MAG1_2_134126_135658 or gnl_Prokka_MAG1_2_452931_451399 or gnl_Prokka_MAG1_2_1581717_1583207.
- ATP + CoA + fa4 => AMP + PPi + Anteiso-C15:0 CoA in the cytosol. fatty-acid--CoA ligase (anteiso-C15:0) (EC 6.2.1.2, 6.2.1.3), encoded by gnl_Prokka_MAG1_2_134126_135658 or gnl_Prokka_MAG1_2_452931_451399 or gnl_Prokka_MAG1_2_1581717_1583207.
- ATP + CoA + fa3 => AMP + PPi + Iso-C15:0 CoA in the cytosol. fatty-acid--CoA ligase (Iso-C15:0) (EC 6.2.1.2, 6.2.1.3), encoded by gnl_Prokka_MAG1_2_134126_135658 or gnl_Prokka_MAG1_2_452931_451399 or gnl_Prokka_MAG1_2_1581717_1583207.
- ATP + CoA + fa6 => AMP + PPi + Iso-C16:0 CoA in the cytosol. fatty-acid--CoA ligase (Iso-C16:0) (EC 6.2.1.2, 6.2.1.3), encoded by gnl_Prokka_MAG1_2_134126_135658 or gnl_Prokka_MAG1_2_452931_451399 or gnl_Prokka_MAG1_2_1581717_1583207.
- ATP + CoA + fa11 => AMP + PPi + Iso-C17:0 CoA in the cytosol. fatty-acid--CoA ligase (Iso-C17:0) (EC 6.2.1.2, 6.2.1.3), encoded by gnl_Prokka_MAG1_2_134126_135658 or gnl_Prokka_MAG1_2_452931_451399 or gnl_Prokka_MAG1_2_1581717_1583207.
- ATP + CoA + Oleate => H+ + AMP + PPi + cis-octadec-9-enoyl-coa in the cytosol. acyl coa transferase (c18:1(c9)) (EC 6.2.1.2, 6.2.1.3), encoded by gnl_Prokka_MAG1_2_134126_135658 or gnl_Prokka_MAG1_2_452931_451399 or gnl_Prokka_MAG1_2_1581717_1583207.

Subsystem: oleate beta-oxidation